Metabolic pathways - Verticillium dahliae (part 9 of 9)
KEGG pathway vda01100
Organism: Verticillium dahliae (Eukaryotes > Fungi > Ascomycetes > Sordariomycetes)
Derived from the reference map by orthology, which does not show that the pathway is active here.

Further reactions:
Nicotinamide-beta-riboside <=> Nicotinamide D-ribonucleotide. Nicotinamide D-ribonucleotide + H2O <=> Nicotinamide-beta-riboside + Orthophosphate (R02323, EC 3.1.3.-). Catalysed by IMP and pyridine-specific 5'-nucleotidase: VDAG_10339; pyrimidine and pyridine-specific 5'-nucleotidase: VDAG_00355.
Nicotinamide D-ribonucleotide <=> NAD+. NAD+ + H2O <=> AMP + Nicotinamide D-ribonucleotide (R00103, EC 3.6.1.22). Catalysed by NAD+ diphosphatase: VDAG_05795.
Nicotinamide D-ribonucleotide <=> NAD+. ATP + Nicotinamide D-ribonucleotide <=> Diphosphate + NAD+ (R00137, EC 2.7.7.1, 2.7.7.18). Catalysed by nicotinamide mononucleotide adenylyltransferase: VDAG_02842; nicotinamide-nucleotide adenylyltransferase: VDAG_07161.
Nicotinamide-beta-riboside <=> Nicotinamide D-ribonucleotide. ATP + Nicotinamide-beta-riboside <=> ADP + Nicotinamide D-ribonucleotide (R02324, EC 2.7.1.22). Catalysed by nicotinamide/nicotinate riboside kinase: VDAG_01952.
L-Rhamnofuranose <=> L-Rhamnono-1,4-lactone. L-Rhamnofuranose + NAD+ <=> L-Rhamnono-1,4-lactone + NADH + H+ (R03942, EC 1.1.1.173). Catalysed by L-rhamnose 1-dehydrogenase: VDAG_06700.
L-Rhamnono-1,4-lactone <=> L-Rhamnonate. L-Rhamnono-1,4-lactone + H2O <=> L-Rhamnonate (R03772, EC 3.1.1.65). Catalysed by L-rhamnono-1,4-lactonase: VDAG_08684.
L-Rhamnonate <=> 2-Dehydro-3-deoxy-L-rhamnonate. L-Rhamnonate <=> 2-Dehydro-3-deoxy-L-rhamnonate + H2O (R03774, EC 4.2.1.90). Catalysed by L-rhamnonate dehydratase: VDAG_06701.
2-Dehydro-3-deoxy-L-rhamnonate <=> (S)-Lactaldehyde. 2-Dehydro-3-deoxy-L-rhamnonate <=> (S)-Lactaldehyde + Pyruvate (R02261, EC 4.1.2.53). Catalysed by 2-keto-3-deoxy-L-rhamnonate aldolase: VDAG_00197, VDAG_09650.
Deoxycytidine <=> Deoxyuridine. Deoxycytidine + H2O <=> Deoxyuridine + Ammonia (R02485, EC 3.5.4.5). Catalysed by cytidine deaminase: VDAG_04289.
Deoxyuridine <=> dUMP. dUMP + H2O <=> Deoxyuridine + Orthophosphate (R02102, EC 3.1.3.89). Catalysed by 5'-deoxynucleotidase: VDAG_01665.
Cinnamoyl-CoA <=> trans-Cinnamate. ATP + trans-Cinnamate + CoA <=> AMP + Diphosphate + Cinnamoyl-CoA (R02255, EC 6.2.1.12). Catalysed by 4-coumarate--CoA ligase: VDAG_01176, VDAG_03390, VDAG_08662.
(R)-S-Lactoylglutathione <=> Methylglyoxal. (R)-S-Lactoylglutathione <=> Glutathione + Methylglyoxal (R02530, EC 4.4.1.5). Catalysed by lactoylglutathione lyase: VDAG_05581.
Prostaglandin F2alpha <=> Prostaglandin E2. Prostaglandin F2alpha + NADP+ <=> Prostaglandin E2 + NADPH + H+ (R02581, EC 1.1.1.184, 1.1.1.189). Catalysed by carbonyl reductase 1: VDAG_03647.
N-Trimethyl-2-aminoethylphosphonate <=> CMP-N-trimethyl-2-aminoethylphosphonate. CTP + N-Trimethyl-2-aminoethylphosphonate <=> Diphosphate + CMP-N-trimethyl-2-aminoethylphosphonate (R02590, EC 2.7.7.15). Catalysed by choline-phosphate cytidylyltransferase: VDAG_00054.
beta-D-Fructose 6-phosphate <=> alpha-D-Glucose 6-phosphate. alpha-D-Glucose 6-phosphate <=> beta-D-Fructose 6-phosphate (R02740, EC 5.3.1.9). Catalysed by glucose-6-phosphate isomerase: VDAG_00775.
2-Deoxy-D-ribose 5-phosphate <=> Deoxyribose. 2-Deoxy-D-ribose 5-phosphate + ADP <=> Deoxyribose + ATP (R02750, EC 2.7.1.15). Catalysed by ribokinase: VDAG_00671, VDAG_08080.
3-Oxoacyl-[acyl-carrier protein] <=> (3R)-3-Hydroxyacyl-[acyl-carrier protein]. (3R)-3-Hydroxyacyl-[acyl-carrier protein] + NADP+ <=> 3-Oxoacyl-[acyl-carrier protein] + NADPH + H+ (R02767, EC 1.1.1.100). Catalysed by 3-oxoacyl-[acyl-carrier protein] reductase: VDAG_00183, VDAG_01146, VDAG_03451, VDAG_07401, VDAG_07542.
XTP <=> Xanthosine 5'-phosphate. XTP + H2O <=> Xanthosine 5'-phosphate + Diphosphate (R02720, EC 3.6.1.66). Catalysed by XTP/dITP diphosphohydrolase: VDAG_08301.
5-Hydroxyindoleacetaldehyde <=> Serotonin. Serotonin + H2O + Oxygen <=> 5-Hydroxyindoleacetaldehyde + Ammonia + Hydrogen peroxide (R02908, EC 1.4.3.4). Catalysed by monoamine oxidase: VDAG_07251.
Pantetheine <=> Pantetheine 4'-phosphate. ATP + Pantetheine <=> ADP + Pantetheine 4'-phosphate (R02971, EC 2.7.1.33). Catalysed by type II pantothenate kinase: VDAG_02524.
Leukotriene B4 <=> Leukotriene A4. Leukotriene A4 + H2O <=> Leukotriene B4 (R03057, EC 3.3.2.6). Catalysed by leukotriene-A4 hydrolase: VDAG_00149.
3-Mercaptolactate <=> Mercaptopyruvate. 3-Mercaptolactate + NAD+ <=> Mercaptopyruvate + NADH + H+ (R03104, EC 1.1.1.27). Catalysed by L-lactate dehydrogenase: VDAG_02077.
O-Acetyl-L-homoserine <=> L-Cystathionine. O-Acetyl-L-homoserine + L-Cysteine <=> L-Cystathionine + Acetate (R03217, EC 2.5.1.48). Catalysed by cystathionine gamma-synthase: VDAG_04090, VDAG_09420.
4-Trimethylammoniobutanal <=> 4-Trimethylammoniobutanoate. 4-Trimethylammoniobutanal + NAD+ + H2O <=> 4-Trimethylammoniobutanoate + NADH + H+ (R03283, EC 1.2.1.3). Catalysed by aldehyde dehydrogenase (NAD+): VDAG_01179, VDAG_02013, VDAG_06372, VDAG_07327, VDAG_08802, VDAG_09789.
2-Carboxy-2,5-dihydro-5-oxofuran-2-acetate <=> 3-Carboxy-cis,cis-muconate (R03307, EC 5.5.1.2). Catalysed by 3-carboxy-cis,cis-muconate cycloisomerase: VDAG_08143.
Pseudouridine <=> Pseudouridine 5'-phosphate. ATP + Pseudouridine <=> ADP + Pseudouridine 5'-phosphate (R03315, EC 2.7.1.83). Catalysed by pseudouridylate synthase / pseudouridine kinase: VDAG_04145.
N6,N6,N6-Trimethyl-L-lysine <=> (3S)-3-Hydroxy-N6,N6,N6-trimethyl-L-lysine. N6,N6,N6-Trimethyl-L-lysine + 2-Oxoglutarate + Oxygen <=> (3S)-3-Hydroxy-N6,N6,N6-trimethyl-L-lysine + Succinate + CO2 (R03451, EC 1.14.11.8). Catalysed by trimethyllysine dioxygenase: VDAG_08368.
Cyanate <=> Carbamate. Cyanate + H+ + HCO3- <=> CO2 + Carbamate (R03546, EC 4.2.1.104). Catalysed by cyanate lyase: VDAG_08312.
Carbamate <=> Carbamoyl phosphate. ATP + Carbamate <=> ADP + Carbamoyl phosphate (R01395, EC 6.3.5.5). Catalysed by carbamoyl-phosphate synthase large subunit: VDAG_04183; carbamoyl-phosphate synthase small subunit: VDAG_00348; carbamoyl-phosphate synthase / aspartate carbamoyltransferase: VDAG_00477.
Linoleate <=> Phosphatidylcholine. Phosphatidylcholine + H2O <=> 1-Acyl-sn-glycero-3-phosphocholine + Linoleate (R07064, EC 3.1.1.4). Catalysed by TAG lipase / steryl ester hydrolase / phospholipase A2 / LPA acyltransferase: VDAG_06760; cytosolic phospholipase A2: VDAG_00734.
Glutaminyl-tRNA <=> L-Glutamine. ATP + L-Glutamine + tRNA(Gln) <=> AMP + Diphosphate + Glutaminyl-tRNA (R03652, EC 6.1.1.18). Catalysed by glutaminyl-tRNA synthetase: VDAG_08134.
5,6-Dihydroxyindole <=> Indole-5,6-quinone. 2 5,6-Dihydroxyindole + Oxygen <=> 2 Indole-5,6-quinone + 2 H2O (R04884, EC 1.14.18.1). Catalysed by tyrosinase: VDAG_03034, VDAG_04798, VDAG_05971, VDAG_07137, VDAG_09765, VDAG_10051, VDAG_10407.
Aminoacetone <=> Methylglyoxal. Aminoacetone + H2O + Oxygen <=> Methylglyoxal + Ammonia + Hydrogen peroxide (R02529, EC 1.4.3.21, 1.4.3.4). Catalysed by monoamine oxidase: VDAG_07251; primary-amine oxidase: VDAG_02821, VDAG_03348, VDAG_06374, VDAG_07314, VDAG_07369, VDAG_08551.
Phylloquinone <=> Phylloquinol. Phylloquinone + NADH + H+ <=> Phylloquinol + NAD+ (R03816, EC 1.6.5.2). Catalysed by NAD(P)H dehydrogenase (quinone): VDAG_01121.
Tryparedoxin <=> Tryparedoxin disulfide. 2'-Deoxyribonucleoside diphosphate + Tryparedoxin disulfide + H2O <=> Ribonucleoside diphosphate + Tryparedoxin (R08363, EC 1.17.4.1). Catalysed by ribonucleoside-diphosphate reductase subunit M1: VDAG_04045; ribonucleoside-diphosphate reductase subunit M2: VDAG_06641.
Protein lysine <=> Protein N6-methyl-L-lysine. Protein lysine + S-Adenosyl-L-methionine <=> Protein N6-methyl-L-lysine + S-Adenosyl-L-homocysteine (R03875, EC 2.1.1.354, 2.1.1.355, 2.1.1.359, 2.1.1.360). Catalysed by [histone H3]-lysine4 N-trimethyltransferase ASH1L: VDAG_10334; [histone H3]-lysine9 N-trimethyltransferase SUV39H: VDAG_07826; [histone H3]-lysine4 N-trimethyltransferase SETD1: VDAG_01423; [histone H3]-lysine79 N-trimethyltransferase: VDAG_10394; [histone H3]-lysine36 N-trimethyltransferase: VDAG_06403.
Protein N6-methyl-L-lysine <=> Protein N6,N6-dimethyl-L-lysine. S-Adenosyl-L-methionine + Protein N6-methyl-L-lysine <=> S-Adenosyl-L-homocysteine + Protein N6,N6-dimethyl-L-lysine (R04866, EC 2.1.1.354, 2.1.1.355, 2.1.1.359, 2.1.1.360, 2.1.1.362). Catalysed by [histone H3]-lysine4 N-trimethyltransferase ASH1L: VDAG_10334; [histone H3]-lysine9 N-trimethyltransferase SUV39H: VDAG_07826; [histone H3]-lysine4 N-trimethyltransferase SETD1: VDAG_01423; [histone H3]-lysine79 N-trimethyltransferase: VDAG_10394; [histone H4]-N-methyl-L-lysine20 N-methyltransferase: VDAG_09723; [histone H3]-lysine36 N-trimethyltransferase: VDAG_06403.
Protein N6,N6-dimethyl-L-lysine <=> Protein N6,N6,N6-trimethyl-L-lysine. S-Adenosyl-L-methionine + Protein N6,N6-dimethyl-L-lysine <=> S-Adenosyl-L-homocysteine + Protein N6,N6,N6-trimethyl-L-lysine (R04867, EC 2.1.1.354, 2.1.1.355, 2.1.1.359, 2.1.1.360). Catalysed by [histone H3]-lysine4 N-trimethyltransferase ASH1L: VDAG_10334; [histone H3]-lysine9 N-trimethyltransferase SUV39H: VDAG_07826; [histone H3]-lysine4 N-trimethyltransferase SETD1: VDAG_01423; [histone H3]-lysine79 N-trimethyltransferase: VDAG_10394; [histone H3]-lysine36 N-trimethyltransferase: VDAG_06403.
3-Hydroxyisovaleryl-CoA <=> 3-Methylcrotonyl-CoA. 3-Hydroxyisovaleryl-CoA <=> 3-Methylcrotonyl-CoA + H2O (R04137, EC 4.2.1.17). Catalysed by enoyl-CoA hydratase: VDAG_02910, VDAG_03757, VDAG_07710.
Globoside <=> alpha-D-Galactosyl-(1->4)-beta-D-galactosyl-(1->4)-beta-D-glucosyl-(1<->1)-ceramide. alpha-D-Galactosyl-(1->4)-beta-D-galactosyl-(1->4)-beta-D-glucosyl-(1<->1)-ceramide + N-Acetyl-D-galactosamine <=> Globoside + H2O (R04184, EC 3.2.1.52). Catalysed by hexosaminidase: VDAG_02086, VDAG_04484, VDAG_08566.
alpha-D-Galactosyl-(1->4)-beta-D-galactosyl-(1->4)-beta-D-glucosyl-(1<->1)-ceramide <=> Lactosylceramide. alpha-D-Galactosyl-(1->4)-beta-D-galactosyl-(1->4)-beta-D-glucosyl-(1<->1)-ceramide + H2O <=> D-Galactose + Lactosylceramide (R03618, EC 3.2.1.22). Catalysed by alpha-galactosidase: VDAG_02274, VDAG_02907, VDAG_03236, VDAG_04757, VDAG_09373.
(2S,3S)-3-Hydroxy-2-methylbutanoyl-CoA <=> 2-Methylbut-2-enoyl-CoA. (2S,3S)-3-Hydroxy-2-methylbutanoyl-CoA <=> 2-Methylbut-2-enoyl-CoA + H2O (R04204, EC 4.2.1.17). Catalysed by enoyl-CoA hydratase: VDAG_02910, VDAG_03757, VDAG_07710.
2-Methylbut-2-enoyl-CoA <=> (S)-2-Methylbutanoyl-CoA. (S)-2-Methylbutanoyl-CoA + Acceptor <=> 2-Methylbut-2-enoyl-CoA + Reduced acceptor (R03172, EC 1.3.8.5, 1.3.8.7). Catalysed by acyl-CoA dehydrogenase: VDAG_01186, VDAG_03899, VDAG_08463; short-chain 2-methylacyl-CoA dehydrogenase: VDAG_09908.
2-Aminoethylphosphonate <=> CMP-2-aminoethylphosphonate. CTP + 2-Aminoethylphosphonate <=> Diphosphate + CMP-2-aminoethylphosphonate (R04247, EC 2.7.7.14). Catalysed by ethanolamine-phosphate cytidylyltransferase: VDAG_01846.
CMP-2-aminoethylphosphonate <=> Diacylglyceryl-2-aminoethylphosphonate. CMP-2-aminoethylphosphonate + 1,2-Diacyl-sn-glycerol <=> CMP + Diacylglyceryl-2-aminoethylphosphonate (R04920, EC 2.7.8.1). Catalysed by ethanolaminephosphotransferase: VDAG_01052, VDAG_02561.
O-1-Alk-1-enyl-2-acyl-sn-glycero-3-phosphoethanolamine <=> 1-Alkenyl-2-acylglycerol. O-1-Alk-1-enyl-2-acyl-sn-glycero-3-phosphoethanolamine + CMP <=> 1-Alkenyl-2-acylglycerol + CDP-ethanolamine (R07384, EC 2.7.8.1). Catalysed by ethanolaminephosphotransferase: VDAG_01052, VDAG_02561.
O-1-Alk-1-enyl-2-acyl-sn-glycero-3-phosphoethanolamine <=> 2-Acyl-1-(1-alkenyl)-sn-glycero-3-phosphate. O-1-Alk-1-enyl-2-acyl-sn-glycero-3-phosphoethanolamine + H2O <=> 2-Acyl-1-(1-alkenyl)-sn-glycero-3-phosphate + Ethanolamine (R07385, EC 3.1.4.4). Catalysed by phospholipase D1/2: VDAG_00503, VDAG_01826, p1.
N-Acetyl-D-galactosaminyl-(N-acetylneuraminyl)-D-galactosyl-D-glucosylceramide <=> GM3. N-Acetyl-D-galactosaminyl-(N-acetylneuraminyl)-D-galactosyl-D-glucosylceramide + H2O <=> GM3 + N-Acetyl-D-galactosamine (R04586, EC 3.2.1.52). Catalysed by hexosaminidase: VDAG_02086, VDAG_04484, VDAG_08566.
5-Hydroxyindoleacetaldehyde <=> 5-Hydroxyindoleacetate. 5-Hydroxyindoleacetaldehyde + NAD+ + H2O <=> 5-Hydroxyindoleacetate + H+ + NADH (R04903, EC 1.2.1.3). Catalysed by aldehyde dehydrogenase (NAD+): VDAG_01179, VDAG_02013, VDAG_06372, VDAG_07327, VDAG_08802, VDAG_09789.
5-Hydroxykynurenamine <=> 4,6-Dihydroxyquinoline. 5-Hydroxykynurenamine + H2O + Oxygen <=> 4,6-Dihydroxyquinoline + Ammonia + Hydrogen peroxide + H2O (R04908, EC 1.4.3.4). Catalysed by monoamine oxidase: VDAG_07251.
Se-Methyl-L-selenocysteine <=> Methaneselenol. Se-Methyl-L-selenocysteine + H2O <=> Pyruvate + Ammonia + Methaneselenol (R09366, EC 4.4.1.1). Catalysed by cystathionine gamma-lyase: VDAG_03307.
L-Selenocysteine <=> L-Selenocystathionine. O-Phosphorylhomoserine + L-Selenocysteine <=> L-Selenocystathionine + Orthophosphate (R04944, EC 2.5.1.48). Catalysed by cystathionine gamma-synthase: VDAG_04090, VDAG_09420.
Selenohomocysteine <=> L-Selenomethionine. Selenohomocysteine + 5-Methyltetrahydropteroyltri-L-glutamate <=> L-Selenomethionine + Tetrahydropteroyltri-L-glutamate (R09365, EC 2.1.1.14). Catalysed by 5-methyltetrahydropteroyltriglutamate--homocysteine methyltransferase: VDAG_03073.
L-Selenomethionine <=> Methaneselenol. L-Selenomethionine + H2O <=> Methaneselenol + Ammonia + 2-Oxobutanoate (R04770, EC 4.4.1.1). Catalysed by cystathionine gamma-lyase: VDAG_03307.
L-Selenomethionine <=> Selenomethionyl-tRNA(Met). ATP + L-Selenomethionine + tRNA(Met) <=> AMP + Diphosphate + Selenomethionyl-tRNA(Met) (R04773, EC 6.1.1.10). Catalysed by methionyl-tRNA synthetase: VDAG_09740, VDAG_09972.
L-Selenocysteine <=> L-Selenocystathionine. O-Succinyl-L-homoserine + L-Selenocysteine <=> L-Selenocystathionine + Succinate (R04946, EC 2.5.1.48). Catalysed by cystathionine gamma-synthase: VDAG_04090, VDAG_09420.
GA2 <=> Lactosylceramide. GA2 + H2O <=> Lactosylceramide + N-Acetyl-D-galactosamine (R03492, EC 3.2.1.52). Catalysed by hexosaminidase: VDAG_02086, VDAG_04484, VDAG_08566.
trans-3-Chloroacrylic acid <=> trans-3-Chloroallyl aldehyde. trans-3-Chloroallyl aldehyde + H2O <=> trans-3-Chloroacrylic acid + 2 H+ (R05237, EC 1.2.1.3). Catalysed by aldehyde dehydrogenase (NAD+): VDAG_01179, VDAG_02013, VDAG_06372, VDAG_07327, VDAG_08802, VDAG_09789.
trans-3-Chloroallyl aldehyde <=> trans-3-Chloro-2-propene-1-ol. trans-3-Chloro-2-propene-1-ol + NAD+ <=> trans-3-Chloroallyl aldehyde + NADH + H+ (R05233, EC 1.1.1.1). Catalysed by S-(hydroxymethyl)glutathione dehydrogenase / alcohol dehydrogenase: VDAG_00207; alcohol dehydrogenase, propanol-preferring: VDAG_03969, VDAG_04693, VDAG_07507, VDAG_08102, VDAG_10528.
cis-3-Chloroacrylic acid <=> cis-3-Chloroallyl aldehyde. cis-3-Chloroallyl aldehyde + H2O <=> cis-3-Chloroacrylic acid + 2 H+ (R05238, EC 1.2.1.3). Catalysed by aldehyde dehydrogenase (NAD+): VDAG_01179, VDAG_02013, VDAG_06372, VDAG_07327, VDAG_08802, VDAG_09789.
cis-3-Chloroallyl aldehyde <=> cis-3-Chloro-2-propene-1-ol. cis-3-Chloro-2-propene-1-ol + NAD+ <=> cis-3-Chloroallyl aldehyde + NADH + H+ (R05234, EC 1.1.1.1). Catalysed by S-(hydroxymethyl)glutathione dehydrogenase / alcohol dehydrogenase: VDAG_00207; alcohol dehydrogenase, propanol-preferring: VDAG_03969, VDAG_04693, VDAG_07507, VDAG_08102, VDAG_10528.
Chloroacetic acid <=> Chloroacetaldehyde. Chloroacetaldehyde + NAD+ + H2O <=> Chloroacetic acid + NADH + H+ (R05286, EC 1.2.1.3). Catalysed by aldehyde dehydrogenase (NAD+): VDAG_01179, VDAG_02013, VDAG_06372, VDAG_07327, VDAG_08802, VDAG_09789.
1-Phosphatidyl-1D-myo-inositol 3,5-bisphosphate <=> 1-Phosphatidyl-1D-myo-inositol 3-phosphate. ATP + 1-Phosphatidyl-1D-myo-inositol 3-phosphate <=> ADP + 1-Phosphatidyl-1D-myo-inositol 3,5-bisphosphate (R05802, EC 2.7.1.150). Catalysed by 1-phosphatidylinositol-3-phosphate 5-kinase: VDAG_01095.
L-Allothreonine <=> Glycine. L-Allothreonine <=> Glycine + Acetaldehyde (R06171, EC 4.1.2.48). Catalysed by threonine aldolase: VDAG_03037.
D-Arabitol <=> D-Ribulose. D-Arabitol + NAD+ <=> D-Ribulose + NADH + H+ (R07134, EC 1.1.1.250). Catalysed by D-arabinitol 2-dehydrogenase: VDAG_00337.
D-Arabitol <=> D-Xylulose. D-Arabitol + NADP+ <=> D-Xylulose + NADPH + H+ (R07143, EC 1.1.1.287). Catalysed by D-arabinitol dehydrogenase (NADP+): VDAG_08929.
D-Arabitol <=> D-Ribulose. D-Arabitol + NADP+ <=> D-Ribulose + NADPH + H+ (R07144, EC 1.1.1.287). Catalysed by D-arabinitol dehydrogenase (NADP+): VDAG_08929.
1-(1-Alkenyl)-sn-glycero-3-phosphoethanolamine <=> O-1-Alk-1-enyl-2-acyl-sn-glycero-3-phosphoethanolamine. O-1-Alk-1-enyl-2-acyl-sn-glycero-3-phosphoethanolamine + H2O <=> 1-(1-Alkenyl)-sn-glycero-3-phosphoethanolamine + Carboxylate (R07379, EC 3.1.1.4). Catalysed by TAG lipase / steryl ester hydrolase / phospholipase A2 / LPA acyltransferase: VDAG_06760; cytosolic phospholipase A2: VDAG_00734.
Phosphatidylinositol-3,4,5-trisphosphate <=> 1-Phosphatidyl-1D-myo-inositol 3,4-bisphosphate. Phosphatidylinositol-3,4,5-trisphosphate + H2O <=> 1-Phosphatidyl-1D-myo-inositol 3,4-bisphosphate + Orthophosphate (R09827, EC 3.1.3.36). Catalysed by inositol polyphosphate 5-phosphatase INPP5B/F: VDAG_04745; synaptojanin: VDAG_03124.
Linamarin <=> Acetone cyanohydrin. Linamarin + H2O <=> Acetone cyanohydrin + beta-D-Glucose (R10040, EC 3.2.1.21). Catalysed by beta-glucosidase: VDAG_06333, VDAG_07593; beta-glucosidase: VDAG_00134, VDAG_01062, VDAG_01263, VDAG_02542, VDAG_02717, VDAG_03973, VDAG_05580, VDAG_05611, VDAG_06279, VDAG_08139, VDAG_08240, VDAG_08263, VDAG_09280, VDAG_09393, VDAG_09750.
L-Rhamnose <=> L-Rhamnono-1,4-lactone. L-Rhamnose + NADP+ <=> L-Rhamnono-1,4-lactone + NADPH + H+ (R10788, EC 1.1.1.377, 1.1.1.378). Catalysed by L-rhamnose 1-dehydrogenase: VDAG_06700.
Very-long-chain (3R)-3-hydroxyacyl-CoA <=> Very-long-chain 3-oxoacyl-CoA. Very-long-chain (3R)-3-hydroxyacyl-CoA + NADP+ <=> Very-long-chain 3-oxoacyl-CoA + NADPH + H+ (R10826, EC 1.1.1.330). Catalysed by 17beta-estradiol 17-dehydrogenase / very-long-chain 3-oxoacyl-CoA reductase: VDAG_00743.
Very-long-chain (3R)-3-hydroxyacyl-CoA <=> Very-long-chain trans-2,3-dehydroacyl-CoA. Very-long-chain (3R)-3-hydroxyacyl-CoA <=> Very-long-chain trans-2,3-dehydroacyl-CoA + H2O (R10827, EC 4.2.1.134). Catalysed by very-long-chain (3R)-3-hydroxyacyl-CoA dehydratase: VDAG_04151, VDAG_09815.
L-Allothreonine <=> L-2-Amino-3-oxobutanoic acid. L-Allothreonine + NADP+ <=> L-2-Amino-3-oxobutanoic acid + NADPH + H+ (R10851, EC 1.1.1.381). Catalysed by 3-hydroxy acid dehydrogenase / malonic semialdehyde reductase: VDAG_00393, VDAG_01703.
1-Phosphatidyl-1D-myo-inositol 3,5-bisphosphate <=> 1-Phosphatidyl-1D-myo-inositol 5-phosphate. 1-Phosphatidyl-1D-myo-inositol 3,5-bisphosphate + H2O <=> 1-Phosphatidyl-1D-myo-inositol 5-phosphate + Orthophosphate (R10928, EC 3.1.3.95). Catalysed by myotubularin-related protein 6/7/8: VDAG_06379.
(S)-2-Aminobutanoate <=> 2-Oxobutanoate. (S)-2-Aminobutanoate + 2-Oxoglutarate <=> 2-Oxobutanoate + L-Glutamate (R10991, EC 2.6.1.42). Catalysed by branched-chain amino acid aminotransferase: VDAG_01637, VDAG_01845, VDAG_02852, VDAG_05985.
(S)-2-Aminobutanoate <=> gamma-L-Glutamyl-L-2-aminobutyrate. ATP + L-Glutamate + (S)-2-Aminobutanoate <=> ADP + Orthophosphate + gamma-L-Glutamyl-L-2-aminobutyrate (R10993, EC 6.3.2.2). Catalysed by glutamate---cysteine ligase catalytic subunit: VDAG_00135; glutamate---cysteine ligase regulatory subunit: VDAG_08546.
gamma-L-Glutamyl-L-2-aminobutyrate <=> Ophthalmate. ATP + gamma-L-Glutamyl-L-2-aminobutyrate + Glycine <=> ADP + Orthophosphate + Ophthalmate (R10994, EC 6.3.2.3). Catalysed by glutathione synthase: VDAG_06340.
L-Rhamnose <=> L-Rhamnono-1,4-lactone. L-Rhamnose + NAD+ <=> L-Rhamnono-1,4-lactone + NADH + H+ (R10995, EC 1.1.1.378). Catalysed by L-rhamnose 1-dehydrogenase: VDAG_06700.
Isomaltose <=> D-Glucose. Isomaltose + H2O <=> alpha-D-Glucose + D-Glucose (R01718, EC 3.2.1.10). Catalysed by oligo-1,6-glucosidase: VDAG_05378, VDAG_05955.
1-Phosphatidyl-1D-myo-inositol 3,5-bisphosphate <=> 1-Phosphatidyl-1D-myo-inositol 3-phosphate. 1-Phosphatidyl-1D-myo-inositol 3,5-bisphosphate + H2O <=> 1-Phosphatidyl-1D-myo-inositol 3-phosphate + Orthophosphate (R12124, EC 3.1.3.-). Catalysed by phosphatidylinositol 3,5-bisphosphate 5-phosphatase: VDAG_10419.
Polyprenol <=> Dolichol. Dolichol + NADP+ <=> Polyprenol + NADPH + H+ (R12299, EC 1.3.1.94). Catalysed by 3-oxo-5-alpha-steroid 4-dehydrogenase 3 / polyprenol reductase: VDAG_06434.
Dolichal <=> ditrans,polycis-Polyprenal. Dolichal + NADP+ <=> ditrans,polycis-Polyprenal + NADPH + H+ (R13444, EC 1.3.1.94). Catalysed by 3-oxo-5-alpha-steroid 4-dehydrogenase 3 / polyprenol reductase: VDAG_06434.
C22972 <=> C22966 + Hexadecanoic acid. C22972 + H2O <=> C22966 + Hexadecanoic acid (R12687, EC 3.-.-.-). Catalysed by GPI inositol-deacylase: VDAG_09040.
C22966 <=> C22967. C22966 + H2O <=> C22967 + Unsaturated fatty acid (R13395, EC 3.1.1.-). Catalysed by post-GPI attachment to proteins factor 3: VDAG_03193.
Daidzin <=> Daidzein. Daidzin + H2O <=> Daidzein + beta-D-Glucose (R13051, EC 3.2.1.21). Catalysed by beta-glucosidase: VDAG_00134, VDAG_01062, VDAG_01263, VDAG_02542, VDAG_02717, VDAG_03973, VDAG_05580, VDAG_05611, VDAG_06279, VDAG_08139, VDAG_08240, VDAG_08263, VDAG_09280, VDAG_09393, VDAG_09750.
beta-D-Fructose 2,6-bisphosphate <=> D-Fructose 6-phosphate. ATP + D-Fructose 6-phosphate <=> ADP + beta-D-Fructose 2,6-bisphosphate (R13202, EC 2.7.1.105). Catalysed by 6-phosphofructo-2-kinase: VDAG_01218.
(GlcN)1 (Man)4 (EtN)1 (P)1 (protein)1 (Cer)1 (Ino-P)1 <=> (GlcN)1 (Man)5 (EtN)1 (P)1 (protein)1 (Cer)1 (Ino-P)1. GDP-D-mannose + G13356 <=> GDP + G13357 (R13393, EC 2.4.1.-). Catalysed by alpha1,3-mannosyltransferase: VDAG_03148.
Acyl-[acyl-carrier protein] + Malonyl-[acyl-carrier protein] <=> 3-Oxoacyl-[acyl-carrier protein] + CO2 + Acyl-carrier protein (R02768, EC 2.3.1.179). Catalysed by 3-oxoacyl-[acyl-carrier-protein] synthase II: VDAG_06409.

Other genes on the map:
VDAG_00788: cytochrome b-c1 complex subunit Rieske [K00411; EC 7.1.1.8]
VDAG_04451: cytochrome c1 [K00413]
VDAG_04054: cytochrome b-c1 complex subunit 2 [K00415]
VDAG_01548: ubiquinol-cytochrome c reductase complex subunit [K00416]
VDAG_00226: cytochrome b-c1 complex subunit 7 [K00417]
VDAG_00217: cytochrome b-c1 complex subunit 8 [K00418]
VDAG_08975: acyl-CoA desaturase [K00507; EC 1.14.19.1]
VDAG_03948: plasma membrane ATPase [K01535; EC 7.1.2.1]
VDAG_03231: hypothetical protein [K01549]
VDAG_04250: ATP synthase subunit 4 [K02127]
VDAG_00847: ATP synthase protein [K02128]
VDAG_10347: ATP synthase subunit alpha [K02132]
VDAG_10013: ATP synthase subunit beta [K02133; EC 7.1.2.2]
VDAG_03562: ATP synthase delta chain [K02134]
VDAG_04478: ATP synthase gamma chain [K02136]
VDAG_06797: ATP synthase subunit 5 [K02137]
VDAG_10150: mitochondrial F1F0 ATP synthase subunit F Atp17 [K02139]
VDAG_06078: ATP synthase subunit g [K02140]
VDAG_04428: ATP synthase H chain [K02141]
VDAG_09896: hypothetical protein [K02143]
VDAG_08791: vacuolar ATP synthase subunit H [K02144]
VDAG_07091: vacuolar ATP synthase subunit d [K02146]
VDAG_01767: vacuolar ATP synthase subunit E [K02150]
VDAG_00560: vacuolar ATP synthase subunit F [K02151]
VDAG_05626: vacuolar ATPase [K02152]
VDAG_09030: hypothetical protein [K02153]
VDAG_06927: vacuolar ATP synthase 98 kDa subunit [K02154]
VDAG_00246: vacuolar ATP synthase 16 kDa proteolipid subunit [K02155]
VDAG_01881: vacuolar ATP synthase 16 kDa proteolipid subunit 2 [K02155]
VDAG_05849: vacuolar ATP synthase subunit c [K02155]
VDAG_01977: cytochrome c oxidase assembly protein COX11 [K02258]
VDAG_04520: COX17 protein [K02260]
VDAG_10014: cytochrome c oxidase polypeptide V [K02263]
VDAG_01394: cytochrome c oxidase polypeptide VI [K02264]
VDAG_09667: cytochrome c oxidase polypeptide IV [K02265]
VDAG_02446: cytochrome c oxidase polypeptide VIa [K02266]
VDAG_08926: cytochrome c oxidase polypeptide VIb [K02267]
VDAG_06696: hypothetical protein [K02269]
VDAG_07753: hypothetical protein [K02272]
VDAG_05573: glucosamine-6-phosphate isomerase [K02564; EC 3.5.99.6]
VDAG_06159: glucosamine-6-phosphate deaminase [K02564; EC 3.5.99.6]
VDAG_00386: vacuolar ATP synthase subunit c [K03661]
VDAG_09687: external NADH-ubiquinone oxidoreductase [K03885; EC 1.6.5.9]
VDAG_10154: external NADH-ubiquinone oxidoreductase [K03885; EC 1.6.5.9]
VDAG_10151: NADH-ubiquinone oxidoreductase 21 kDa subunit [K03937]
VDAG_04595: NADH:ubiquinone oxidoreductase 11.5kD subunit [K03938]
VDAG_05764: lactobacillus shifted protein [K03939]
VDAG_02511: NADH-ubiquinone oxidoreductase 10.5 kDa subunit [K03946]
VDAG_09026: NADH-ubiquinone oxidoreductase 29.9 kDa subunit [K03949]
VDAG_05946: NADH-ubiquinone oxidoreductase 14.8 kDa subunit [K03950]
VDAG_02730: NADH-ubiquinone oxidoreductase 20.8 kDa subunit [K03952]
VDAG_02328: NADH-ubiquinone oxidoreductase 40 kDa subunit [K03953]
VDAG_09557: acyl carrier protein [K03955]
VDAG_06392: hypothetical protein [K03959]
VDAG_02615: NADH-ubiquinone oxidoreductase B18 subunit family protein [K03963]
VDAG_02941: NADH:ubiquinone oxidoreductase 20.1kD subunit [K03964]
VDAG_09413: LYR family protein [K03965]
VDAG_02330: GPI transamidase component GAA1 [K05289]
VDAG_00606: GPI-anchor transamidase [K05290]
VDAG_06758: hypothetical protein [K05291]
VDAG_05300: GPI transamidase component GPI16 [K05292]
VDAG_06132: GPI transamidase component GAB1 [K05293]
VDAG_04214: MNN9 protein [K05529; EC 2.4.1.232]
VDAG_04338: galactosyltransferase [K05531; EC 2.4.1.-]
VDAG_06942: mannosyltransferase complex component [K05532; EC 2.4.1.-]
VDAG_10426: mannan polymerase II complex ANP1 subunit [K05533; EC 2.4.1.-]
VDAG_00910: cytochrome c [K08738]
VDAG_02971: Delta(12) fatty acid desaturase [K10256; EC 1.14.19.6, 1.14.19.22]
VDAG_09543: NADH:ubiquinone oxidoreductase 14kD subunit [K11353]
VDAG_01248: fructose-2,6-bisphosphatase [K19029; EC 2.7.1.105, 3.1.3.46]
VDAG_08441: 6-phosphofructo-2-kinase/fructose-2,6-biphosphatase [K19030; EC 2.7.1.105, 3.1.3.46]
VDAG_00492: phosphorylcholine phosphatase [K21830; EC 3.1.3.75]
VDAG_02853: trehalose synthase complex regulatory subunit TPS3 [K22337]
VDAG_10469: Delta(12) fatty acid desaturase [K22993; EC 1.14.19.6, 1.14.19.-]
VDAG_01008: glycerol uptake protein [K25162]
VDAG_09951: calcofluor white hypersensitive protein [K27881]

Modules complete in this genome:
Valine/isoleucine biosynthesis, pyruvate => valine / 2-oxobutanoate => isoleucine (M00019)
Serine biosynthesis, glycerate-3P => serine (M00020)
Shikimate pathway, phosphoenolpyruvate + erythrose-4P => chorismate (M00022)
Tryptophan biosynthesis, chorismate => tryptophan (M00023)
GABA (gamma-Aminobutyrate) shunt (M00027)
Histidine biosynthesis, PRPP => histidine (M00026)
Lysine biosynthesis, AAA pathway, 2-oxoglutarate => 2-aminoadipate => lysine (M00030)
Ubiquinone biosynthesis, eukaryotes, 4-hydroxybenzoate + polyprenyl-PP => ubiquinone (M00128)
De novo purine biosynthesis, PRPP + glutamine => IMP (M00048)
Adenine ribonucleotide biosynthesis, IMP => ADP,ATP (M00049)
Guanine ribonucleotide biosynthesis, IMP => GDP,GTP (M00050)
Pyrimidine ribonucleotide biosynthesis, UMP => UDP/UTP,CDP/CTP (M00052)
Polyamine biosynthesis, arginine => ornithine => putrescine (M00134)
Formaldehyde assimilation, xylulose monophosphate pathway (M00344)
Deoxyribonucleotide biosynthesis, ADP/GDP/CDP/UDP => dATP/dGTP/dCTP/dUTP (M00053)
Leucine degradation, leucine => acetoacetate + acetyl-CoA (M00036)
beta-Oxidation, acyl-CoA synthesis (M00086)
C1-unit interconversion, eukaryotes (M00141)
N-glycan precursor biosynthesis (M00055)
Tyrosine degradation, tyrosine => homogentisate (M00044)
NADH dehydrogenase (ubiquinone) Fe-S protein/flavoprotein complex, mitochondria (M00143)
Succinate dehydrogenase (ubiquinone) (M00148)
Citrate cycle, first carbon oxidation, oxaloacetate => 2-oxoglutarate (M00010)
Citrate cycle, second carbon oxidation, 2-oxoglutarate => oxaloacetate (M00011)
Glyoxylate cycle (M00012)
Glycolysis, core module involving three-carbon compounds (M00002)
Gluconeogenesis, oxaloacetate => fructose-6P (M00003)
Pentose phosphate pathway (Pentose phosphate cycle) (M00004)
PRPP biosynthesis, ribose-5P => PRPP (M00005)
Lysine biosynthesis, 2-oxoglutarate => 2-oxoadipate (M00433)
Pentose phosphate pathway, oxidative phase, glucose-6P => ribulose-5P (M00006)
Glycolysis (Embden-Meyerhof pathway), glucose => pyruvate (M00001)
Glutathione biosynthesis, glutamate => glutathione (M00118)
Fatty acid elongation in endoplasmic reticulum (M00415)
Pentose phosphate pathway, non-oxidative phase, fructose-6P => ribose-5P (M00007)
Citrate cycle (TCA cycle, Krebs cycle) (M00009)
Ergocalciferol biosynthesis, FPP => ergosterol/ergocalciferol (M00102)
Proline biosynthesis, glutamate => proline (M00015)
Threonine biosynthesis, aspartate => homoserine => threonine (M00018)
Biotin biosynthesis, pimeloyl-ACP/CoA => biotin (M00123)
Lycopene biosynthesis, geranylgeranyl-PP => lycopene (M00097)
Acylglycerol degradation (M00098)
Sphingosine degradation (M00100)
Assimilatory sulfate reduction, sulfate => H2S (M00176)
UDP-Glc biosynthesis, Glc => UDP-Glc (M00549)
Glycine cleavage system (M00621)
Galacturonate degradation, fungi, galacturonate => glycerol (M00630)
Galactose degradation, Leloir pathway, galactose => alpha-D-glucose-1P (M00632)
Assimilatory nitrate reduction, nitrate => ammonia (M00531)
UDP-Gal biosynthesis, Gal => UDP-Gal (M00554)
N-glycosylation by oligosaccharyltransferase (M00072)
N-glycan precursor trimming (M00073)
Isoleucine biosynthesis, threonine => 2-oxobutanoate => isoleucine (M00570)
Leucine biosynthesis, 2-oxoisovalerate => 2-oxoisocaproate (M00432)
Pectin degradation (M00081)
Fatty acid biosynthesis, initiation (M00082)
Fatty acid biosynthesis, elongation (M00083)
Pyruvate oxidation, pyruvate => acetyl-CoA (M00307)
Triacylglycerol biosynthesis (M00089)
Phosphatidylcholine (PC) biosynthesis, PE => PC (M00091)
Phosphatidylethanolamine (PE) biosynthesis, ethanolamine => PE (M00092)
Phosphatidylethanolamine (PE) biosynthesis, PA => PS => PE (M00093)
Heme biosynthesis, animals and fungi, glycine => heme (M00868)
Arginine biosynthesis, ornithine => arginine (M00844)
Glycogen degradation, glycogen => glucose-6P (M00855)
Glycogen biosynthesis, glucose-1P => glycogen/starch (M00854)
Lipoic acid biosynthesis, eukaryotes, octanoyl-ACP => dihydrolipoyl-H (M00882)
UDP-GlcNAc biosynthesis, eukaryotes, Fru-6P => UDP-GlcNAc (M00892)
Pyrimidine deoxyribonucleotide biosynthesis, UDP => dTTP (M00938)
NAD biosynthesis, tryptophan => quinolinate => NAD (M00912)
Ergothioneine biosynthesis, fungi, histidine => ergothioneine (M01061)
Ferricrocin biosynthesis, ornithine => ferricrocin (M01070)
UDP-Galf biosynthesis, UDP-Glc => UDP-Galf (M01004)
GDP-Man biosynthesis, Man => GDP-Man (M01015)
GDP-Man biosynthesis, Fru-6P => GDP-Man (M01000)
Neurosporaxanthin biosynthesis, fungi, lycopene => neurosporaxanthin (M01042)
